Triacylglycerol Degradation TG(18:3(6Z,9Z,12Z)/18:1(11Z)/20:1(13Z)) (SMP0013233, PW014097)

Organism: Arabidopsis thaliana
Category: Metabolite Pathway / Metabolic

Description:
In higher plants, the primary seed storage reserve is triacylglycerol rather than carbohydrates. Thus, triacylglycerol degradation is an important pathway from which plants obtain energy for growth. First, triacylglycerol lipase, an enzyme localized to the oil body (storage vacuole) membrane, catalyzes the conversion of a triglyceride into a 1,2-diglyceride. Second, the predicted enzyme diglyceride lipase (coloured orange in the image) is theorized to catalyze the conversion of a 1,2-diglyceride iinto a 2-acylglycerol. Third, a 2-acylglycerol is spontaneously converted into a 1-monoglyceride. Fourth, acylhydrolase catalyzes the conversion of a 1-monoglyceride into glycerol. Fifth, glycerol kinase catalyzes the conversion of glycerol into glycerol 3-phosphate. Sixth, glycerol-3-phosphate dehydrogenase (coloured dark green in the image), localized to the mitochondrial inner membrane, catalyzes the conversion of glycerol 3-phosphate into glycerone phosphate.

Proteins:
glycerol kinase (NHO1, Q9M8L4); acylhydrolase (DSEL, O49523); glycerol 3-phosphate transporter (?, Z0Z000); glycerol-3-phosphate dehydrogenase (SDP6, Q9SS48); diglyceride lipase (?, Z0Z000); triacylglycerol lipase (SDP1, Q9LZA6)

Metabolites:
Adenosine diphosphate; Adenosine triphosphate; DG(18:3(6Z,9Z,12Z)/18:1(11Z)/0:0); Gamma-Linolenic acid; Glycerol; Glycerol 3-phosphate; Glycerone phosphate; Hydrogen Ion; MG(0:0/18:1(11Z)/0:0); MG(18:1(11Z)/0:0/0:0); Paullinic acid; TG(18:3(6Z,9Z,12Z)/18:1(11Z)/20:1(13Z)); Water; an electron-transfer quinone; cis-Vaccenic acid; electron-transfer quinol

Reactions and transport:
1. Water + TG(18:3(6Z,9Z,12Z)/18:1(11Z)/20:1(13Z)) => Hydrogen Ion + Paullinic acid + DG(18:3(6Z,9Z,12Z)/18:1(11Z)/0:0); enzyme: triacylglycerol lipase (SDP1); EC 3.1.1.3
2. Water + DG(18:3(6Z,9Z,12Z)/18:1(11Z)/0:0) => Gamma-Linolenic acid + Hydrogen Ion + MG(0:0/18:1(11Z)/0:0); enzyme: diglyceride lipase (?); EC 3.1.1.34/3.1.1.79
3. MG(0:0/18:1(11Z)/0:0) => MG(18:1(11Z)/0:0/0:0); spontaneous
4. Water + MG(18:1(11Z)/0:0/0:0) => Glycerol + Hydrogen Ion + cis-Vaccenic acid; enzyme: acylhydrolase (DSEL); EC 3.1.1.23
5. Glycerol + Adenosine triphosphate <=> Adenosine diphosphate + Hydrogen Ion + Glycerol 3-phosphate; enzyme: glycerol kinase (NHO1); EC 2.7.1.30
6. Transport: Glycerol 3-phosphate [Cytosol] => Glycerol 3-phosphate [Mitochondrial Inner Membrane]; transporter: glycerol 3-phosphate transporter (?)
7. Glycerol 3-phosphate + an electron-transfer quinone => Glycerone phosphate + electron-transfer quinol; enzyme: glycerol-3-phosphate dehydrogenase (SDP6); EC 1.1.5.3

Linked pathways:
diacylglycerol and triacylglycerol biosynthesis via TG(18:3(6Z,9Z,12Z)/18:1(11Z)/20:1(13Z))

References:
PMID 22303259, PMID 21477884, PMID 14756771, PMID 12586344, PMID 11130712, PMID 27862469, PMID 11130713